1407463.3 (emmamglass/PATHGENN): Pentose phosphate pathway
Organism: Helicobacter pylori BM012S
14 reactions and 14 genes.
The model file names no subsystems; reactions are grouped by the subsystem or pathway that their identifiers have in BiGG, VMH, KEGG or MetaCyc, so a group may be only a fragment of its pathway.
Identifiers like heb:U063_1415 are KEGG genes, often of other species, which seem to stand in for this genome's matching genes.

- 2-Keto-3-deoxy-6-phosphogluconate <=> Glyceraldehyde3-phosphate + Pyruvate in the cytosol. 2-Dehydro-3-Deoxy-D-Gluconate-6-Phosphate D-Glyceraldehyde-3-Phosphate-Lyase (EC 4.1.2.-, 4.1.2.14), encoded by heb:U063_1415.
- Sedoheptulose7-phosphate + Glyceraldehyde3-phosphate <=> D-Erythrose4-phosphate + D-fructose-6-phosphate in the cytosol. Transaldolase (EC 2.2.1.2), encoded by heb:U063_1517.
- D-Xylulose5-phosphate + D-Erythrose4-phosphate <=> Glyceraldehyde3-phosphate + 6-O-phosphonato-beta-D-fructofuranose in the cytosol. D-Fructose 6-phosphate:D-glyceraldehyde-3-phosphate glycolaldehyde transferase (EC 2.2.1.1), encoded by heb:U063_1292.
- deoxyribose-5-phosphate <=> Acetaldehyde + Glyceraldehyde3-phosphate in the cytosol. 2-Deoxy-D-Ribose-5-Phosphate Acetaldehyde-Lyase (D-Glyceraldehyde-3-Phosphate-Forming) (EC 4.1.2.4), encoded by tid:Thein_0176.
- D-Xylulose5-phosphate + alpha-D-Ribose 5-phosphate <=> Glyceraldehyde3-phosphate + Sedoheptulose7-phosphate in the cytosol. Transketolase (EC 2.2.1.1), encoded by heb:U063_1292.
- Ribose 1-phosphate <=> alpha-D-Ribose 5-phosphate in the cytosol. Phosphoglucomutase (EC 5.4.2.2, 5.4.2.7), encoded by heb:U063_0331 or heb:U063_0173 or stur:STURON_00823.
- deoxyribose-1-phosphate <=> deoxyribose-5-phosphate in the cytosol. 2-Deoxy-D-ribose 1-phosphate 1,5-phosphomutase (EC 5.4.2.7), encoded by heb:U063_0173.
- NADP + beta-D-Glucose 6-phosphate <=> NADPH + H+ + 6-phospho-D-glucono-1-5-lactone in the cytosol. 6-phosphoglucose dehydrogenase (EC 1.1.1.49), encoded by heb:U063_1417.
- 6-phospho-D-glucono-1-5-lactone + H2O <=> H+ + 6-Phospho-D-gluconate in the cytosol. 6-Phosphogluconolactonase (EC 3.1.1.31), encoded by heb:U063_1418.
- 6-Phospho-D-gluconate + NADP <=> NADPH + CO2 + D-Ribulose5-phosphate in the cytosol. Phosphogluconate Dehydrogenase (Decarboxylating) (EC 1.1.1.351, 1.1.1.44), encoded by snu:SPNA45_01674.
- D-Ribulose5-phosphate <=> D-Xylulose5-phosphate in the cytosol. Erythrose-4-Phosphate Epimerase (EC 5.1.3.1), encoded by heb:U063_1570.
- ribose-5-phosphate <=> D-Ribulose5-phosphate in the cytosol. 5-phosphoribose isomerase (EC 5.3.1.6), encoded by heb:U063_0879.
- 6-Phospho-D-gluconate => 2-Dehydro-3-deoxy-D-galactonate 6-phosphate + H2O in the cytosol. 6-Phospho-D-gluconate hydro-lyase(2-dehydro-3-deoxy-6-phospho-D-gluconate-forming) (EC 4.2.1.12), encoded by heb:U063_1416.
- ATP + ribose-5-phosphate <=> AMP + H+ + PRPP in the cytosol. 5-phosphoribose pyrophosphorylase (EC 2.7.6.1), encoded by hpy:HP0742.